Transport, extracellular in an organism or community that the file does not name
Subsystem of SRR9219863.asm1 (Gibbons-Lab/2021_microbiome_course_data), a genome-scale metabolic model of an organism or community that the file does not name. It holds 67 reactions and 89 genes.
The model file names no subsystems; reactions are grouped by the subsystem or pathway that their identifiers have in BiGG, VMH, KEGG or MetaCyc, so a group may be only a fragment of its pathway.

1. 4 aminobutyrate reversible transport in via proton symport
   4-Aminobutanoate [extracellular space] + H+ [extracellular space] → 4-Aminobutanoate [cytosol] + H+ [cytosol]
   Genes: k141_212_10
   Rhea 28915, 28916; MetaNetX MNXR94994

2. Acetaldehyde reversible transport
   Acetaldehyde [extracellular space] ⇌ Acetaldehyde [cytosol]
   Genes: none (spontaneous)
   MetaNetX MNXR95212

3. N-acetyl-D-mannosamine transport via PTS
   N-Acetyl-D-mannosamine [extracellular space] + Phosphoenolpyruvate [cytosol] → N-Acetyl-D-mannosamine 6-phosphate [cytosol] + Pyruvate [cytosol]
   Genes: k141_1280_13 or k141_745_142
   MetaNetX MNXR95275

4. Acetate transporter
   Acetate [extracellular space] → Acetate [cytosol]
   Genes: k141_204_126
   Rhea 27814, 27815; MetaNetX MNXR95431

5. 2 oxoglutarate reversible transport via symport
   2-Oxoglutarate [extracellular space] + H+ [extracellular space] → 2-Oxoglutarate [cytosol] + H+ [cytosol]
   Genes: k141_1155_57 or k141_1216_47 or k141_545_212
   Rhea 29011, 29012; MetaNetX MNXR95661

6. L alanine reversible transport via proton symport
   L-Alanine [extracellular space] + H+ [extracellular space] → L-Alanine [cytosol] + H+ [cytosol]
   Genes: k141_1164_107 or k141_1367_5 or k141_204_129 or k141_608_72
   Rhea 29443, 29444; MetaNetX MNXR95704

7. Alanine-Sodium symporter
   L-Alanine [extracellular space] + Sodium [extracellular space] → L-Alanine [cytosol] + Sodium [cytosol]
   Genes: k141_1240_15 or k141_1367_5 or k141_204_129 or k141_608_72
   Rhea 29283, 29284; MetaNetX MNXR95692

8. L arganine reversible transport via proton symport
   L-Arginine [extracellular space] + H+ [extracellular space] → L-Arginine [cytosol] + H+ [cytosol]
   Genes: k141_1164_107 or k141_1240_15 or k141_231_2 or k141_677_111
   MetaNetX MNXR95953

9. ARGtiDF
   L-Arginine [extracellular space] ⇌ L-Arginine [cytosol]
   Genes: k141_1240_15 or k141_189_17
   Rhea 32143, 32144; MetaNetX MNXR95951

10. Biotin uptake
   Biotin [extracellular space] + H+ [extracellular space] → Biotin [cytosol] + H+ [cytosol]
   Genes: k141_292_1
   MetaNetX MNXR96334

11. Benzoate transport (diffusion)
   Benzoate [extracellular space] ⇌ Benzoate [cytosol]
   Genes: none (spontaneous)
   Rhea 32811, 32812; MetaNetX MNXR96370

12. Choline transport via proton symport
   Choline [extracellular space] + H+ [extracellular space] → Choline [cytosol] + H+ [cytosol]
   Genes: k141_1227_99 or k141_766_57
   Rhea 28843, 28844; MetaNetX MNXR96692

13. CO2 transporter via diffusion
   CO2 [extracellular space] ⇌ CO2 [cytosol]
   Genes: k141_545_56 (can also be spontaneous)
   MetaNetX MNXR96810

14. L cysteine reversible transport via proton symport
   L-Cysteine [extracellular space] + H+ [extracellular space] → L-Cysteine [cytosol] + H+ [cytosol]
   Genes: k141_1227_169
   MetaNetX MNXR97027

15. Cytidine transport in via sodium symport
   Cytidine [extracellular space] + Sodium [extracellular space] → Cytidine [cytosol] + Sodium [cytosol]
   Genes: k141_1164_115 or k141_745_125
   MetaNetX MNXR97045

16. Deoxyadenosine transport in via proton symport
   Deoxyadenosine [extracellular space] + H+ [extracellular space] → Deoxyadenosine [cytosol] + H+ [cytosol]
   Genes: k141_1164_115 or k141_745_125
   Rhea 29979, 29980; MetaNetX MNXR97080

17. Deoxycytidine transport in via proton symport
   Deoxycytidine [extracellular space] + H+ [extracellular space] → Deoxycytidine [cytosol] + H+ [cytosol]
   Genes: k141_1164_112 or k141_1164_115 or k141_745_125
   Rhea 29975, 29976; MetaNetX MNXR97209

18. Deoxyguanosine transport in via proton symport
   Deoxyguanosine [extracellular space] + H+ [extracellular space] → Deoxyguanosine [cytosol] + H+ [cytosol]
   Genes: k141_745_125
   MetaNetX MNXR97325

19. Deoxyinosine transport in via proton symport
   Deoxyinosine [extracellular space] + H+ [extracellular space] → Deoxyinosine [cytosol] + H+ [cytosol]
   Genes: k141_745_125
   Rhea 29971, 29972; MetaNetX MNXR97465

20. Deoxyribose transport via ABC system
   ATP [cytosol] + Deoxyribose [extracellular space] + H2O [cytosol] → ADP [cytosol] + Deoxyribose [cytosol] + H+ [cytosol] + Phosphate [cytosol]
   Genes: k141_684_88 and k141_684_89 and k141_684_90 and k141_712_3
   MetaNetX MNXR97782

21. Deoxyuridine transport in via proton symport
   Deoxyuridine [extracellular space] + H+ [extracellular space] → Deoxyuridine [cytosol] + H+ [cytosol]
   Genes: k141_1164_115 or k141_745_125
   Rhea 29967, 29968; MetaNetX MNXR97820

22. D lactate transport via proton symport
   H+ [extracellular space] + D-Lactate [extracellular space] → H+ [cytosol] + D-Lactate [cytosol]
   Genes: k141_1079_2
   MetaNetX MNXR97838

23. Ethanolamine transport via diffusion  extracellular
   Ethanolamine [extracellular space] ⇌ Ethanolamine [cytosol]
   Genes: k141_745_168
   Rhea 32747, 32748; MetaNetX MNXR97974

24. Iron  II  transport
   Fe2+ [extracellular space] → Fe2+ [cytosol]
   Genes: k141_60_3 or k141_716_47 or k141_748_2 or k141_748_3 or k141_772_12 or k141_868_3 or k141_908_66 or k141_985_1
   Rhea 28486, 28487; MetaNetX MNXR99505

25. Transport of N-Formimidoyl-L-Glutamate
   N-Formimidoyl-L-glutamate [cytosol] ⇌ N-Formimidoyl-L-glutamate [extracellular space]

26. Formate transport via diffusion
   Formate [cytosol] → Formate [extracellular space]
   Genes: k141_545_30
   Rhea 29679, 29680; MetaNetX MNXR99620

27. Fructose transport via PEP:Pyr PTS (f6p generating)
   D-Fructose [extracellular space] + Phosphoenolpyruvate [cytosol] → D-Fructose 6-phosphate [cytosol] + Pyruvate [cytosol]
   Genes: k141_1164_118 or (k141_103_18 and k141_103_19) or (k141_1079_165 and k141_1227_81) or (k141_1079_167 and k141_1164_118) or (k141_1079_164 and k141_1227_81 and k141_887_118) or (k141_1079_165 and k141_1227_81 and k141_887_119) or (k141_1079_165 and k141_1227_81 and k141_1227_83 and k141_887_119)
   MetaNetX MNXR99662

28. Fumarate transport via proton symport (2 H)
   Fumarate [extracellular space] + 2 H+ [extracellular space] → Fumarate [cytosol] + 2 H+ [cytosol]
   Genes: k141_1182_68
   Rhea 29331, 29332; MetaNetX MNXR99711

29. D-glucose transport in via proton symport
   D-Glucose [extracellular space] + H+ [extracellular space] → D-Glucose [cytosol] + H+ [cytosol]
   Genes: k141_212_144 or k141_684_23
   MetaNetX MNXR100238

30. L glutamine reversible transport via proton symport
   L-Glutamine [extracellular space] + H+ [extracellular space] → L-Glutamine [cytosol] + H+ [cytosol]
   Genes: k141_1164_107
   MetaNetX MNXR100260

31. Glyceraldehyde facilitated diffusion
   D-Glyceraldehyde [extracellular space] ⇌ D-Glyceraldehyde [cytosol]
   Genes: k141_545_56 or k141_908_79
   MetaNetX MNXR100311

32. Glycolate transport via proton symport, reversible
   Glycolate [extracellular space] + H+ [extracellular space] → Glycolate [cytosol] + H+ [cytosol]
   Genes: k141_1079_2 or k141_956_67
   Rhea 29411, 29412; MetaNetX MNXR100334

33. Glycerol transport via channel
   Glycerol [cytosol] ⇌ Glycerol [extracellular space]
   Genes: k141_545_56 or k141_908_79
   Rhea 29675, 29676; MetaNetX MNXR100343

34. Glycine reversible transport via proton symport
   Glycine [extracellular space] + H+ [extracellular space] → Glycine [cytosol] + H+ [cytosol]
   Genes: k141_1164_107 or k141_1367_5 or k141_204_129 or k141_608_72 or k141_716_31
   Rhea 28899, 28900; MetaNetX MNXR100368

35. Glycine transport via sodium symport
   Glycine [extracellular space] + Sodium [extracellular space] → Glycine [cytosol] + Sodium [cytosol]
   Genes: k141_1367_5
   MetaNetX MNXR100351

36. Guanine transport
   Guanine [extracellular space] ⇌ Guanine [cytosol]
   Genes: k141_730_84
   MetaNetX MNXR100465

37. Guanine reversible transport via proton symport
   Guanine [extracellular space] + H+ [extracellular space] → Guanine [cytosol] + H+ [cytosol]
   Genes: k141_684_57 or k141_684_6
   MetaNetX MNXR100466

38. H2O transport via diffusion
   H2O [extracellular space] ⇌ H2O [cytosol]
   Genes: k141_545_56 or k141_684_23 or k141_908_79 (can also be spontaneous)
   Rhea 29667, 29668; MetaNetX MNXR98641

39. Hypoxanthine reversible transport via proton symport
   H+ [extracellular space] + Hypoxanthine [extracellular space] → H+ [cytosol] + Hypoxanthine [cytosol]
   Genes: k141_684_57 or k141_684_6
   MetaNetX MNXR100748

40. Potassium reversible transport  via proton symport
   H+ [extracellular space] + Potassium [extracellular space] → H+ [cytosol] + Potassium [cytosol]
   Genes: k141_528_1 or (k141_177_2 and k141_528_1)
   Rhea 28490, 28491; MetaNetX MNXR100951

41. L lysine reversible transport via proton symport
   H+ [extracellular space] + L-Lysine [extracellular space] → H+ [cytosol] + L-Lysine [cytosol]
   Genes: k141_1164_107
   Rhea 28911, 28912; MetaNetX MNXR101266

42. LYStiDF
   L-Lysine [extracellular space] ⇌ L-Lysine [cytosol]
   Genes: k141_1164_107 or k141_1240_15 or k141_189_17
   MetaNetX MNXR101269

43. L lactate reversible transport via proton symport
   H+ [extracellular space] + L-Lactate [extracellular space] → H+ [cytosol] + L-Lactate [cytosol]
   Genes: k141_1079_2 or k141_677_158 or k141_956_67
   Rhea 29415, 29416; MetaNetX MNXR101277

44. Maltotetraose transport via ABC system, EC 3.6.3
   ATP [cytosol] + H2O [cytosol] + Maltotetraose [extracellular space] → ADP [cytosol] + H+ [cytosol] + Maltotetraose [cytosol] + Phosphate [cytosol]
   Genes: k141_887_103 and k141_887_104 and k141_887_105
   MetaNetX MNXR101360

45. Maltose transport in via proton symport
   H+ [extracellular space] + Maltose [extracellular space] → H+ [cytosol] + Maltose [cytosol]
   Genes: k141_204_91
   MetaNetX MNXR101365

46. Malate transport via proton symport (2 H)
   2 H+ [extracellular space] + L-Malate [extracellular space] → 2 H+ [cytosol] + L-Malate [cytosol]
   Genes: k141_1182_68
   Rhea 29339, 29340; MetaNetX MNXR101370

47. D mannose transport in via proton symport
   H+ [extracellular space] + D-Mannose [extracellular space] → H+ [cytosol] + D-Mannose [cytosol]
   Genes: k141_1200_28 or k141_204_91 or k141_887_106
   MetaNetX MNXR101403

48. Sodium transport (uniport)
   Sodium [extracellular space] → Sodium [cytosol]
   Genes: k141_684_23 or k141_887_72
   Rhea 34963, 34964; MetaNetX MNXR101804

49. Sodium proton antiporter  HNA is 11
   H+ [extracellular space] + Sodium [cytosol] → H+ [cytosol] + Sodium [extracellular space]
   Genes: k141_156_2 or k141_204_120 or k141_547_2 or k141_745_25 or k141_850_2 or k141_887_72
   Rhea 29419, 29420; MetaNetX MNXR101803

50. Ammonia reversible transport
   Ammonium [extracellular space] ⇌ Ammonium [cytosol]
   Genes: k141_693_1 or k141_730_63 or k141_908_79
   Rhea 28747, 28748; MetaNetX MNXR101950

51. Nmntp
   H+ [extracellular space] + NMN [extracellular space] → H+ [cytosol] + NMN [cytosol]
   Genes: k141_1376_4
   MetaNetX MNXR101973

52. Phosphate reversible transport via symport
   H+ [extracellular space] + Phosphate [extracellular space] → H+ [cytosol] + Phosphate [cytosol]
   Genes: k141_1079_22 or k141_212_116
   Rhea 29939, 29940; MetaNetX MNXR102872

53. Pantothenate reversible transport via proton symport
   H+ [extracellular space] + (R)-Pantothenate [extracellular space] → H+ [cytosol] + (R)-Pantothenate [cytosol]
   Genes: k141_887_70
   MetaNetX MNXR103053

54. L proline reversible transport via proton symport
   H+ [extracellular space] + L-Proline [extracellular space] → H+ [cytosol] + L-Proline [cytosol]
   Genes: k141_1079_277 or k141_1216_47 or k141_1221_2 or k141_198_69 or k141_730_9 or k141_887_31
   Rhea 28963, 28964; MetaNetX MNXR103211

55. Na+/Proline-L symporter
   Sodium [extracellular space] + L-Proline [extracellular space] → Sodium [cytosol] + L-Proline [cytosol]
   Genes: k141_198_69
   Rhea 28967, 28968; MetaNetX MNXR103197

56. Pyruvate transport in via proton symport
   H+ [extracellular space] + Pyruvate [extracellular space] → H+ [cytosol] + Pyruvate [cytosol]
   Genes: k141_212_116
   MetaNetX MNXR103385

57. Spermidine transport in via proton antiport
   H+ [extracellular space] + Spermidine [cytosol] → H+ [cytosol] + Spermidine [extracellular space]
   Genes: k141_789_75
   Rhea 28735, 28736; MetaNetX MNXR104497

58. Succinate transport via proton symport
   H+ [extracellular space] + Succinate [extracellular space] → H+ [cytosol] + Succinate [cytosol]
   Genes: k141_1182_68 or k141_545_212 or k141_608_5
   MetaNetX MNXR104622

59. Thymidine transport in via sodium symport
   Sodium [extracellular space] + Thymidine [extracellular space] → Sodium [cytosol] + Thymidine [cytosol]
   Genes: k141_1164_115 or k141_745_125
   MetaNetX MNXR104819

60. Thymine reversible transport via facilated diffusion
   Thymine [extracellular space] ⇌ Thymine [cytosol]
   Genes: k141_730_84
   MetaNetX MNXR104853

61. Uracil transport via facilated diffusion
   Uracil [extracellular space] ⇌ Uracil [cytosol]
   Genes: k141_730_84 or k141_745_215
   Rhea 27318, 27319; MetaNetX MNXR105147

62. Urea transport via facilitate diffusion
   Urea [extracellular space] ⇌ Urea [cytosol]
   Genes: k141_545_56 or k141_684_23 or k141_908_79
   Rhea 32799, 32800; MetaNetX MNXR105156

63. Uridine transport in via proton symport
   H+ [extracellular space] + Uridine [extracellular space] → H+ [cytosol] + Uridine [cytosol]
   Genes: k141_1164_112 or k141_1164_115 or k141_745_125
   Rhea 29951, 29952; MetaNetX MNXR105166

64. D xylose reversible transport
   D-Xylose [extracellular space] ⇌ D-Xylose [cytosol]
   Genes: k141_956_15 or (k141_1079_172 and k141_1227_81 and k141_1227_83)
   MetaNetX MNXR105270

65. Ornithine transport via diffusion
   Ornithine [extracellular space] ⇌ Ornithine [cytosol]
   Genes: k141_1240_15 or k141_189_17
   MetaNetX MNXR102223

66. Putrescine/ornithine antiporter
   Ornithine [cytosol] + Putrescine [extracellular space] ⇌ Ornithine [extracellular space] + Putrescine [cytosol]
   Genes: k141_608_8
   Rhea 28827, 28828; MetaNetX MNXR103336

67. Orntithine reversible transport in via proton symport
   H+ [extracellular space] + Ornithine [extracellular space] → H+ [cytosol] + Ornithine [cytosol]
   Genes: k141_1164_107
   MetaNetX MNXR102224